Gut microbiome atlas model msp_1198: Terpenoid backbone biosynthesis
Organism: [Clostridium] sp. CAG:575 (metagenomic species pangenome msp_1198)
13 reactions.
The model file names no subsystems; reactions are grouped by the subsystem or pathway that their identifiers have in BiGG, VMH, KEGG or MetaCyc, so a group may be only a fragment of its pathway.

- 2 NAD + CoA + Mevalonic acid ⇌ 2 NADH + 2 H+ + HMG-CoA in the cytosol. (R)-Mevalonate:NAD+ oxidoreductase (CoA-acetylating) (EC 1.1.1.88), no gene assigned.
- ATP + 5-phosphomevalonate ⇌ ADP + 5-diphosphomevalonate in the cytosol. ATP:(R)-5-phosphomevalonate phosphotransferase (EC 2.7.4.2), no gene assigned.
- ATP + 5-diphosphomevalonate → ADP + Phosphate + CO2 + Isopentenyldiphosphate in the cytosol. ATP:(R)-5-diphosphomevalonate carboxy-lyase (dehydrating) (EC 4.1.1.33), no gene assigned.
- Isopentenyldiphosphate ⇌ DMAPP in the cytosol. Isopentenyl-diphosphate delta3-delta2-isomerase (EC 5.3.3.2), no gene assigned.
- Isopentenyldiphosphate + DMAPP → PPi + Geranyldiphosphate in the cytosol. Dimethylallyl-diphosphate:isopentenyl-diphosphate (EC 2.5.1.1, 2.5.1.10, 2.5.1.29), no gene assigned.
- Isopentenyldiphosphate + Geranyldiphosphate → PPi + Farnesyldiphosphate in the cytosol. Geranyl-diphosphate:isopentenyl-diphosphate geranyltrans-transferase (EC 2.5.1.1, 2.5.1.10, 2.5.1.29), no gene assigned.
- Isopentenyldiphosphate + Farnesyldiphosphate → PPi + Geranylgeranyl diphosphate in the cytosol. trans,trans-Farnesyl-diphosphate:isopentenyl-diphosphate (EC 2.5.1.29), no gene assigned.
- 3 Isopentenyldiphosphate + Farnesyldiphosphate → 3 PPi + all-trans-Hexaprenyl diphosphate in the cytosol. Hexaprenyl-pyrophosphate-synthase (EC 2.5.1.83), no gene assigned.
- 7 Isopentenyldiphosphate + trans,trans,cis-Geranylgeranyl diphosphate → 7 PPi + Bactoprenyl diphosphate in the cytosol. di-trans,poly-cis-Decaprenyl-diphosphate:isopentenyl-diphosphate (EC 2.5.1.31), no gene assigned.
- CTP + 2-C-methyl-D-erythritol4-phosphate ⇌ PPi + 4--cytidine5-diphospho-2-C-methyl-D-erythritol in the cytosol. CTP: 2-C-Methyl-D-erythritol 4-phosphate cytidylyltransferase (EC 2.7.7.60), no gene assigned.
- 2-C-methyl-D-erythritol2-4-cyclodiphosphate + 2 Reducedferredoxin ⇌ H2O + 1-Hydroxy-2-methyl-2-butenyl 4-diphosphate + 2 Oxidizedferredoxin in the cytosol. (E)-4-hydroxy-3-methylbut-2-en-1-yl-diphosphate:oxidized ferredoxinoxidoreductase (hydrating) (EC 1.17.7.1), no gene assigned.
- NADPH + H+ + 1-Hydroxy-2-methyl-2-butenyl 4-diphosphate → H2O + NADP + Isopentenyldiphosphate in the cytosol. isopentenyl-diphosphate:NAD(P)+ oxidoreductase (EC 1.17.1.2), no gene assigned.
- NADH + H+ + 1-Hydroxy-2-methyl-2-butenyl 4-diphosphate → H2O + NAD + DMAPP in the cytosol. 1-hydroxy-2-methyl-2-(E)-butenyl 4-diphosphate reductase (dmpp) (EC 1.17.1.2), no gene assigned.